Cardiolipin Biosynthesis CL(a-13:0/14:0/a-17:0/24:0) (SMP0675439)

Organism: Rattus norvegicus
Category: Metabolite Pathway / Metabolic
Propagated by homology from SMP0230721

Description:
Cardiolipin (CL) is an important component of the inner mitochondrial membrane where it constitutes about 20% of the total lipid composition. It is essential for the optimal function of numerous enzymes that are involved in mitochondrial energy metabolism (Wikipedia). Cardiolipin biosynthesis occurs mainly in the mitochondria, but there also exists an alternative synthesis route for CDP-diacylglycerol that takes place in the endoplasmic reticulum. This second route may supplement this pathway. All membrane-localized enzymes are coloured dark green in the image. First, dihydroxyacetone phosphate (or glycerone phosphate) from glycolysis is used by the cytosolic enzyme glycerol-3-phosphate dehydrogenase [NAD(+)] to synthesize sn-glycerol 3-phosphate. Second, the mitochondrial outer membrane enzyme glycerol-3-phosphate acyltransferase esterifies an acyl-group to the sn-1 position of sn-glycerol 3-phosphate to form 1-acyl-sn-glycerol 3-phosphate (lysophosphatidic acid or LPA). Third, the enzyme 1-acyl-sn-glycerol-3-phosphate acyltransferase converts LPA into phosphatidic acid (PA or 1,2-diacyl-sn-glycerol 3-phosphate) by esterifying an acyl-group to the sn-2 position of the glycerol backbone. PA is then transferred to the inner mitochondrial membrane to continue cardiolipin synthesis. Fourth, magnesium-dependent phosphatidate cytidylyltransferase catalyzes the conversion of PA into CDP-diacylglycerol. Fifth, CDP-diacylglycerol--glycerol-3-phosphate 3-phosphatidyltransferase synthesizes phosphatidylglycerophosphate (PGP). Sixth, phosphatidylglycerophosphatase and protein-tyrosine phosphatase dephosphorylates PGP to form phosphatidylglycerol (PG). Last, cardiolipin synthase catalyzes the synthesis of cardiolipin by transferring a phosphatidyl group from a second CDP-diacylglycerol to PG. It requires a divalent metal cation cofactor.

References:
PMID 15057822, PMID 22673903, PMID 15489334, PMID 15632090